Path2Models BMID000000140470: Tropane, piperidine and pyridine alkaloid biosynthesis
Organism: Shewanella loihica (strain ATCC BAA-1088 / PV-4)
2 reactions and 5 genes.
The model assigns no subsystems; reactions are grouped by the KEGG pathway of their KEGG reaction, so a group may be only a fragment of its pathway. Arrows are two-way because the pipeline did not curate directions.

- 2-oxoglutarate + L-phenylalanine ⇌ keto-phenylpyruvate + L-glutamate in the intracellular. L-Phenylalanine:2-oxoglutarate aminotransferase (EC 2.6.1.1, 2.6.1.24, 2.6.1.42, 2.6.1.5, 2.6.1.57, 2.6.1.58, 2.6.1.60, 2.6.1.7, 2.6.1.9), encoded by Shew_1999 or Shew_2199 or Shew_1951 or MetaCyc_GHQJ_2015_MONOMER or MetaCyc_GHQJ_2063_MONOMER.
- pyruvate + L-phenylalanine ⇌ keto-phenylpyruvate + L-alanine zwitterion in the intracellular. L-phenylalanine:pyruvate aminotransferase (EC 2.6.1.58), encoded by Shew_1951 or Shew_1999 or Shew_2199.

Genes: Shew_1999, Shew_2199, Shew_1951, MetaCyc_GHQJ_2015_MONOMER, MetaCyc_GHQJ_2063_MONOMER